coumarins biosynthesis (engineered) in an organism or community that the file does not name
Subsystem of SGB_006 (petemeng/metagenomics-best-practices), a genome-scale metabolic model of an organism or community that the file does not name. It holds 4 reactions and 5 genes.

- L-Phenylalanine → NH3 + (E)-Cinnamate in the cytosol. L-phenylalanine ammonia-lyase (trans-cinnamate-forming) (EC 4.3.1.23, 4.3.1.25), encoded by SGB_006__k141_32671_2 or SGB_006__k141_4386_2.
- L-Tyrosine → NH3 + 4-Coumarate in the cytosol. L-tyrosine ammonia-lyase (trans-p-hydroxycinnamate-forming) (EC 4.3.1.23, 4.3.1.25), encoded by SGB_006__k141_32671_2 or SGB_006__k141_4386_2.
- L-Dopa → NH3 + Caffeate in the cytosol. 3,4-Dihydroxy-L-phenylalanine ammonia-lyase (EC 4.3.1.23, 4.3.1.25), encoded by SGB_006__k141_32671_2 or SGB_006__k141_4386_2.
- ATP + CoA + Ferulate → PPi + H+ + AMP + Feruloyl-CoA in the cytosol. Ferulate:CoA ligase (AMP-forming) (EC 6.2.1.34), encoded by SGB_006__k141_14574_10 or SGB_006__k141_30010_7 or SGB_006__k141_46508_5.